Glycolysis / Gluconeogenesis in Clostridioides difficile
Subsystem of 1496.897 (emmamglass/PATHGENN), a genome-scale metabolic model of Clostridioides difficile. It holds 33 reactions and 73 genes.
The model file names no subsystems; reactions are grouped by the subsystem or pathway that their identifiers have in BiGG, VMH, KEGG or MetaCyc, so a group may be only a fragment of its pathway.
The model names genes by KEGG entries, such as cdf:CD630_25100. These are probably homologs, not this organism's own genes.

- ALPHA-D-GLUCOSE + Protein N-pros-phosphohistidine <=> 6-O-phosphonato-alpha-D-glucopyranose + Protein histidine in the cytosol. Protein-N(pai)-phosphohistidine:sugar N(pai)-phosphotransferase (EC 2.7.1.69), encoded by cdf:CD630_25100 or rto:RTO_30100 or vta:B1055 or cdf:CD630_30270 or cdc:CD196_2357 or cdf:CD630_26670 or cdf:CD630_31030 or cdf:CD630_30300 or pdc:CDIF630_03341 or cdf:CD630_13360.
- Salicin + Protein N-pros-phosphohistidine <=> Salicin-6P + Protein histidine in the cytosol. Protein-N(pai)-phosphohistidine:sugar N(pai)-phosphotransferase (EC 2.7.1.69), encoded by rto:RTO_30100 or cdf:CD630_30270 or cdc:CD196_2357 or cdf:CD630_31030 or pdc:CDIF630_03341 or sod:Sant_P0089.
- Salicin-6P + H2O <=> Saligenin + beta-D-Glucose 6-phosphate in the cytosol. Salicin 6-phosphate glucohydrolase (EC 3.2.1.86), encoded by cdf:CD630_28820 or cdf:CD630_31360 or cdf:CD630_03890 or cdf:CD630_31150 or cdf:CD630_30950 or cdc:CD196_2927 or cdf:CD630_31240 or cdf:CD630_08180 or pdc:CDIF630_03362.
- Arbutin-6P + H2O <=> Quinol + beta-D-Glucose 6-phosphate in the cytosol. Arbutin 6-phosphate glucohydrolase (EC 3.2.1.86), encoded by cdf:CD630_28820 or cdf:CD630_31360 or cdf:CD630_03890 or cdf:CD630_31150 or cdf:CD630_30950 or cdc:CD196_2927 or cdf:CD630_31240 or cdf:CD630_08180 or pdc:CDIF630_03362.
- ATP + beta-D-Glucose <=> ADP + H+ + beta-D-Glucose 6-phosphate in the cytosol. Glucokinase (EC 2.7.1.1, 2.7.1.2), encoded by pnr:AT302_01195 or plw:D5F53_09795 or cdf:CD630_24590 or aqt:FN924_15425 or mfla:GO485_10425 or upv:EJN92_03410 or myl:C3E77_01360 or masw:AM586_23275 or tki:TKV_c10940 or bce:BC0441.
- D-glucose-6-phosphate <=> beta-D-Glucose 6-phosphate in the cytosol. Glucose-6-Phosphate Isomerase (EC 5.1.3.15, 5.3.1.9), encoded by cdf:CD630_32850.
- beta-D-Glucose 6-phosphate <=> D-fructose-6-phosphate in the cytosol. Glucose-6-Phosphate Isomerase (EC 5.3.1.9), encoded by cdf:CD630_32850.
- Ursin + Protein N-pros-phosphohistidine <=> Arbutin-6P + Protein histidine in the cytosol. Protein-N(pai)-phosphohistidine:sugar N(pai)-phosphotransferase (EC 2.7.1.69), encoded by rto:RTO_30100 or cdf:CD630_30270 or cdc:CD196_2357 or cdf:CD630_31030 or pdc:CDIF630_03341 or sod:Sant_P0089.
- ATP + ALPHA-D-GLUCOSE <=> ADP + H+ + 6-O-phosphonato-alpha-D-glucopyranose in the cytosol. ATP:alpha-D-glucose 6-phosphotransferase (EC 2.7.1.1, 2.7.1.2), encoded by pnr:AT302_01195 or plw:D5F53_09795 or cdf:CD630_24590 or aqt:FN924_15425 or mfla:GO485_10425 or upv:EJN92_03410 or myl:C3E77_01360 or masw:AM586_23275 or tki:TKV_c10940 or bce:BC0441.
- 6-O-phosphonato-alpha-D-glucopyranose <=> 6-O-phosphonato-beta-D-fructofuranose in the cytosol. RXN-6182 (EC 5.3.1.9), encoded by cdf:CD630_32850.
- ATP + 6-O-phosphonato-beta-D-fructofuranose <=> 1,6-di-O-phosphonato-beta-D-fructofuranose + ADP + H+ in the cytosol. 6-phosphofructokinase (EC 2.7.1.11), encoded by pdc:CDIF630_03359 or cdf:CD630_33950 or cdf:CD630_31100.
- 1,6-di-O-phosphonato-beta-D-fructofuranose <=> Glycerone-phosphate + Glyceraldehyde3-phosphate in the cytosol. 1,6-Diphosphofructose aldolase (EC 4.1.2.13), encoded by cdc:CD196_0388 or cdf:CD630_31350.
- Glyceraldehyde3-phosphate <=> Glycerone-phosphate in the cytosol. Triosephosphate Isomerase (EC 5.3.1.1), encoded by cdf:CD630_31720.
- H2O + NADP + Glyceraldehyde3-phosphate <=> 3-Phosphoglycerate + NADPH + 2 H+ in the cytosol. D-glyceraldehyde 3-phosphate:NADP+ oxidoreductase (EC 1.2.1.9), encoded by cdf:CD630_05800.
- 3-Phosphoglycerate <=> 2-Phospho-D-glycerate in the cytosol. 2-Phospho-D-glycerate 2,3-phosphomutase (EC 5.4.2.1, 5.4.2.11, 5.4.2.12), encoded by cdf:CD630_31710.
- 2-Phospho-D-glycerate <=> H2O + Phosphoenolpyruvate in the cytosol. 14-3-2-protein (EC 4.2.1.11), encoded by cdf:CD630_31700.
- ADP + Phosphoenolpyruvate + H+ <=> ATP + Pyruvate in the cytosol. ATP:pyruvate 2-O-phosphotransferase (EC 2.7.1.40), encoded by cdf:CD630_33940.
- CoA + Pyruvate + 2 Oxidizedferredoxin <=> CO2 + Acetyl-CoA + H+ + 2 Reducedferredoxin in the cytosol. pyruvate synthase (EC 1.2.7.-, 1.2.7.1), encoded by pdc:CDIF630_02670 or cdf:CD630_26820 or pfu:PF1771 or pdc:CDIF630_02431 or cdf:CD630_01170 or cdf:CD630_21980 or cdf:CD630_01160 or pdc:CDIF630_02671.
- ATP + CoA + Acetate <=> ADP + Phosphate + Acetyl-CoA in the cytosol. Acetate--Coa Ligase (Adp-Forming) (EC 6.2.1.13), encoded by tgg:A3K92_07265.
- Acetyl-CoA + Dihydrolipoamide <=> CoA + S-Acetyldihydrolipoamide in the cytosol. DIHYDLIPACETRANS-RXN (EC 2.3.1.12), encoded by cdf:CD630_00380.
- Lipoamide + 2-Hydroxyethyl-ThPP <=> TPP + S-Acetyldihydrolipoamide in the cytosol. 2-(alpha-Hydroxyethyl)thiamine diphosphate:lipoamide (EC 1.2.4.1), encoded by lgo:JCM16774_1759 or lhf:JCM16775_0837.
- Pyruvate + TPP + H+ => CO2 + 2-Hydroxyethyl-ThPP in the cytosol. pyruvate dehydrogenase E1 component alpha subunit (EC 1.2.4.1, 2.2.1.6, 4.1.1.1), encoded by cdf:CD630_15660 or lgo:JCM16774_1759 or lhf:JCM16775_0837.
- NAD + L-Lactate <=> NADH + Pyruvate + H+ in the cytosol. (S)-Lactate:NAD+ oxidoreductase (EC 1.1.1.27), encoded by cdf:CD630_21640.
- Oxaloacetate + GTP <=> CO2 + GDP + Phosphoenolpyruvate in the cytosol. Gtp:Oxaloacetate Carboxy-Lyase (Adding Gtp;Phosphoenolpyruvate-Forming) (EC 4.1.1.32), encoded by tbm:BK010_04020.
- ATP + 3-Phosphoglycerate <=> ADP + 1,3-Bisphospho-D-glycerate in the cytosol. 3-PGK (EC 2.7.2.3), encoded by dsd:GD606_04755 or cdf:CD630_31730.
- NAD + Phosphate + Glyceraldehyde3-phosphate <=> 1,3-Bisphospho-D-glycerate + NADH + H+ in the cytosol. 3-phosphoglyceraldehyde dehydrogenase (EC 1.2.1.12, 1.2.1.59), encoded by pdc:CDIF630_01964 or cdf:CD630_31740.
- H2O + 1,6-di-O-phosphonato-beta-D-fructofuranose <=> Phosphate + 6-O-phosphonato-beta-D-fructofuranose in the cytosol. D-fructose 1,6-diphosphatase (EC 3.1.3.11), encoded by cdf:CD630_11910.
- Dihydrolipoamide-E + NAD <=> Enzyme N6-(lipoyl)lysine + NADH + H+ in the cytosol. Enzyme N6-(Dihydrolipoyl)Lysine:Nad+ Oxidoreductase; Dihydrolipoyl Dehydrogenase (EC 1.8.1.4), encoded by cdf:CD630_07230 or cdc:CD196_0040.
- Glucose-1-phosphate <=> D-glucose-6-phosphate in the cytosol. Phosphoglucomutase (EC 5.4.2.2, 5.4.2.5), encoded by cdf:CD630_27800 or salx:SALLE_v1c03860 or cdf:CD630_15770.
- Ethanol + NAD <=> NADH + H+ + Acetaldehyde in the cytosol. ALCOHOL-DEHYDROG-RXN (EC 1.1.1.1, 1.1.1.71), encoded by pfu:PF0075 or cdf:CD630_03340 or pdc:CDIF630_03250 or pdc:CDIF630_03291 or toc:Toce_0214.
- H2O + NAD + Acetaldehyde <=> NADH + Acetate + 2 H+ in the cytosol. Aldehyde Dehydrogenase, Putative (Aldh) (EC 1.2.1.3, 1.2.1.5), encoded by cdf:CD630_22060.
- D-Glucose <=> beta-D-Glucose in the cytosol. Aldose 1-epimerase (EC 5.1.3.3), encoded by synp:Syn7502_02178.
- Oxaloacetate + ITP => CO2 + Phosphoenolpyruvate + IDP in the cytosol. Itp:Oxaloacetate Carboxy-Lyase (Adding Itp; Phosphoenolpyruvate-Forming) (EC 4.1.1.32), encoded by tbm:BK010_04020.

Genes: cdf:CD630_25100, rto:RTO_30100, vta:B1055, cdf:CD630_30270, cdc:CD196_2357, cdf:CD630_26670, cdf:CD630_31030, cdf:CD630_30300, pdc:CDIF630_03341, cdf:CD630_13360, sod:Sant_P0089, cdf:CD630_28820, cdf:CD630_31360, cdf:CD630_03890, cdf:CD630_31150, cdf:CD630_30950, cdc:CD196_2927, cdf:CD630_31240, cdf:CD630_08180, pdc:CDIF630_03362, cdf:CD630_07230, cdc:CD196_0040, cdf:CD630_33940, pnr:AT302_01195, plw:D5F53_09795, cdf:CD630_24590, aqt:FN924_15425, mfla:GO485_10425, upv:EJN92_03410, myl:C3E77_01360, masw:AM586_23275, tki:TKV_c10940, bce:BC0441, cdf:CD630_22060, pdc:CDIF630_03359, cdf:CD630_33950, cdf:CD630_31100, cdf:CD630_05800, pdc:CDIF630_01964, cdf:CD630_31740, cdf:CD630_32850, cdf:CD630_27800, salx:SALLE_v1c03860, cdf:CD630_15770, pdc:CDIF630_02670, cdf:CD630_26820, pfu:PF1771, pdc:CDIF630_02431, cdf:CD630_01170, cdf:CD630_21980, cdf:CD630_01160, pdc:CDIF630_02671, cdf:CD630_31720, cdf:CD630_31710, pfu:PF0075, cdf:CD630_03340, pdc:CDIF630_03250, pdc:CDIF630_03291, toc:Toce_0214, tgg:A3K92_07265, cdc:CD196_0388, cdf:CD630_31350, cdf:CD630_21640, cdf:CD630_15660, lgo:JCM16774_1759, lhf:JCM16775_0837, dsd:GD606_04755, cdf:CD630_31730, cdf:CD630_11910, synp:Syn7502_02178, cdf:CD630_00380, tbm:BK010_04020, cdf:CD630_31700